Cecum.out.p_ctg.gfa.seq.fa.len.circular.fa.045 (ParkinsonLab/ChickenGIT_modeling): cis-vaccenate biosynthesis
Organism: an organism or community that the file does not name
32 reactions and 2 genes.

1. Butyryl-[acyl-carrier protein]:malonyl-CoA C-acyltransferase(decarboxylating, oxoacyl- and enoyl-reducing) (rxn05322_c0), EC 2.3.1.85, 2.3.1.86
   H+ + NADH + But-2-enoyl-[acyl-carrier protein] => NAD + Butyryl-ACP  (cytosol)
   Genes: Cecum_out_p_ctg_gfa_seq_fa_len_circular__623714_622158

2. butyryl-[acyl-carrier protein]:malonyl-[acyl-carrier-protein] C-acyltransferase (decarboxylating) (rxn05346_c0), EC 2.3.1.85, 2.3.1.86
   H+ + Butyryl-ACP + Malonyl-acyl-carrierprotein- => CO2 + 3-Oxohexanoyl-[acp] + ACP  (cytosol)
   Genes: Cecum_out_p_ctg_gfa_seq_fa_len_circular__623714_622158

3. (3R)-3-Hydroxyhexanoyl-[acyl-carrier-protein]:NADP+ oxidoreductase (rxn05337_c0), EC 2.3.1.85, 2.3.1.86
   NADP + D-3-Hydroxyhexanoyl-[acp] <=> H+ + NADPH + 3-Oxohexanoyl-[acp]  (cytosol)
   Genes: Cecum_out_p_ctg_gfa_seq_fa_len_circular__623714_622158

4. Dodecanoyl-[acyl-carrier protein]:malonyl-CoA C-acyltransferase(decarboxylating, oxoacyl- and enoyl-reducing) (rxn05324_c0), EC 2.3.1.85, 2.3.1.86
   H+ + NADH + (2E)-Dodecenoyl-[acp] => NAD + Dodecanoyl-ACP  (cytosol)
   Genes: Cecum_out_p_ctg_gfa_seq_fa_len_circular__623714_622158

5. dodecanoyl-[acyl-carrier-protein]:malonyl-[acyl-carrier-protein] C-acyltransferase (decarboxylating) (rxn05345_c0), EC 2.3.1.85, 2.3.1.86
   H+ + Dodecanoyl-ACP + Malonyl-acyl-carrierprotein- => CO2 + 3-oxotetradecanoyl-acp + ACP  (cytosol)
   Genes: Cecum_out_p_ctg_gfa_seq_fa_len_circular__623714_622158

6. (3R)-3-Hydroxytetradecanoyl-[acyl-carrier-protein]:NADP+ oxidoreductase (rxn05342_c0), EC 2.3.1.85, 2.3.1.86
   NADP + HMA <=> H+ + NADPH + 3-oxotetradecanoyl-acp  (cytosol)
   Genes: Cecum_out_p_ctg_gfa_seq_fa_len_circular__623714_622158

7. Dodecanoyl-[acyl-carrier-protein] hydrolase (rxn06556_c0), EC 3.1.2.21
   H2O + Dodecanoyl-ACP => H+ + ACP + ddca  (cytosol)
   Genes: Cecum_out_p_ctg_gfa_seq_fa_len_circular__1704672_1706837

8. (3R)-3-Hydroxybutanoyl-[acyl-carrier-protein] hydro-lyase (rxn05330_c0), EC 2.3.1.85, 2.3.1.86
   D-3-Hydroxyhexanoyl-[acp] <=> H2O + (2E)-Hexenoyl-[acp]  (cytosol)
   Genes: Cecum_out_p_ctg_gfa_seq_fa_len_circular__623714_622158

9. Hexanoyl-[acyl-carrier protein]:malonyl-CoA C-acyltransferase(decarboxylating, oxoacyl- and enoyl-reducing) (rxn05326_c0), EC 2.3.1.85, 2.3.1.86
   H+ + NADH + (2E)-Hexenoyl-[acp] => NAD + Hexanoyl-ACP  (cytosol)
   Genes: Cecum_out_p_ctg_gfa_seq_fa_len_circular__623714_622158

10. hexanoyl-[acyl-carrier protein]:malonyl-[acyl-carrier-protein] C-acyltransferase (decarboxylating) (rxn05350_c0), EC 2.3.1.85, 2.3.1.86
   H+ + Hexanoyl-ACP + Malonyl-acyl-carrierprotein- => CO2 + 3-oxooctanoyl-acp + ACP  (cytosol)
   Genes: Cecum_out_p_ctg_gfa_seq_fa_len_circular__623714_622158

11. (3R)-3-Hydroxyoctanoyl-[acyl-carrier-protein]:NADP+ oxidoreductase (rxn05341_c0), EC 2.3.1.85, 2.3.1.86
   NADP + (R)-3-Hydroxyoctanoyl-[acyl-carrier protein] <=> H+ + NADPH + 3-oxooctanoyl-acp  (cytosol)
   Genes: Cecum_out_p_ctg_gfa_seq_fa_len_circular__623714_622158

12. (3R)-3-Hydroxypalmitoyl-[acyl-carrier-protein] hydro-lyase (rxn05332_c0), EC 2.3.1.85, 2.3.1.86
   R-3-hydroxypalmitoyl-acyl-carrierprotein- <=> H2O + (2E)-Hexadecenoyl-[acp]  (cytosol)
   Genes: Cecum_out_p_ctg_gfa_seq_fa_len_circular__623714_622158

13. Hexadecanoyl-[acyl-carrier protein]:malonyl-CoA C-acyltransferase(decarboxylating, oxoacyl- and enoyl-reducing) (rxn05328_c0), EC 2.3.1.85, 2.3.1.86
   H+ + NADH + (2E)-Hexadecenoyl-[acp] => NAD + hexadecanoyl-acp  (cytosol)
   Genes: Cecum_out_p_ctg_gfa_seq_fa_len_circular__623714_622158

14. (3R)-3-Hydroxybutanoyl-[acyl-carrier-protein] hydro-lyase (rxn05334_c0), EC 2.3.1.85, 2.3.1.86
   (R)-3-Hydroxyoctanoyl-[acyl-carrier protein] => H2O + (2E)-Octenoyl-[acp]  (cytosol)
   Genes: Cecum_out_p_ctg_gfa_seq_fa_len_circular__623714_622158

15. Octanoyl-[acyl-carrier protein]:malonyl-CoA C-acyltransferase(decarboxylating, oxoacyl- and enoyl-reducing) (rxn05325_c0), EC 2.3.1.85, 2.3.1.86
   H+ + NADH + (2E)-Octenoyl-[acp] => NAD + Octanoyl-ACP  (cytosol)
   Genes: Cecum_out_p_ctg_gfa_seq_fa_len_circular__623714_622158

16. Octanoyl-[acyl-carrier protein]:malonyl-[acyl-carrier-protein] C-acyltransferase (decarboxylating) (rxn05343_c0), EC 2.3.1.85, 2.3.1.86
   H+ + Octanoyl-ACP + Malonyl-acyl-carrierprotein- => CO2 + 3-oxodecanoyl-acp + ACP  (cytosol)
   Genes: Cecum_out_p_ctg_gfa_seq_fa_len_circular__623714_622158

17. (3R)-3-Hydroxydecanoyl-[acyl-carrier-protein]:NADP+ oxidoreductase (rxn05338_c0), EC 2.3.1.85, 2.3.1.86
   H+ + NADPH + 3-oxodecanoyl-acp => NADP + (R)-3-Hydroxydecanoyl-[acyl-carrier protein]  (cytosol)
   Genes: Cecum_out_p_ctg_gfa_seq_fa_len_circular__623714_622158

18. (3R)-3-Hydroxybutanoyl-[acyl-carrier-protein] hydro-lyase (rxn05333_c0), EC 2.3.1.85, 2.3.1.86
   (R)-3-Hydroxydecanoyl-[acyl-carrier protein] <=> H2O + (2E)-Decenoyl-[acp]  (cytosol)
   Genes: Cecum_out_p_ctg_gfa_seq_fa_len_circular__623714_622158

19. Decanoyl-[acyl-carrier protein]:malonyl-CoA C-acyltransferase(decarboxylating, oxoacyl- and enoyl-reducing) (rxn05327_c0), EC 2.3.1.85, 2.3.1.86
   H+ + NADH + (2E)-Decenoyl-[acp] => NAD + Decanoyl-ACP  (cytosol)
   Genes: Cecum_out_p_ctg_gfa_seq_fa_len_circular__623714_622158

20. Decanoyl-[acyl-carrier protein]:malonyl-[acyl-carrier-protein] C-acyltransferase (decarboxylating) (rxn05348_c0), EC 2.3.1.85, 2.3.1.86
   H+ + Decanoyl-ACP + Malonyl-acyl-carrierprotein- => CO2 + 3-oxododecanoyl-acp + ACP  (cytosol)
   Genes: Cecum_out_p_ctg_gfa_seq_fa_len_circular__623714_622158

21. (3R)-3-Hydroxydodecanoyl-[acyl-carrier-protein]:NADP+ oxidoreductase (rxn05340_c0), EC 2.3.1.85, 2.3.1.86
   NADP + D-3-Hydroxydodecanoyl-[acp] <=> H+ + NADPH + 3-oxododecanoyl-acp  (cytosol)
   Genes: Cecum_out_p_ctg_gfa_seq_fa_len_circular__623714_622158

22. fatty-acyl-ACP hydrolase (rxn08433_c0), EC 3.1.2.14
   H2O + Decanoyl-ACP => H+ + ACP + Decanoate  (cytosol)

23. fatty-acyl-ACP hydrolase (rxn08438_c0), EC 3.1.2.14
   H2O + Octanoyl-ACP => H+ + ACP + octanoate  (cytosol)

24. (3R)-3-Hydroxypalmitoyl-[acyl-carrier-protein] hydro-lyase (rxn05335_c0), EC 2.3.1.85, 2.3.1.86
   HMA <=> H2O + (2E)-Tetradecenoyl-[acp]  (cytosol)
   Genes: Cecum_out_p_ctg_gfa_seq_fa_len_circular__623714_622158

25. Tetradecanoyl-[acyl-carrier protein]:malonyl-CoA C-acyltransferase(decarboxylating, oxoacyl- and enoyl-reducing) (rxn05323_c0), EC 2.3.1.85, 2.3.1.86
   H+ + NADH + (2E)-Tetradecenoyl-[acp] => NAD + Myristoyl-ACP  (cytosol)
   Genes: Cecum_out_p_ctg_gfa_seq_fa_len_circular__623714_622158

26. Tetradecanoyl-[acyl-carrier protein]:malonyl-[acyl-carrier-protein] C-acyltransferase (decarboxylating) (rxn05344_c0), EC 2.3.1.85, 2.3.1.86
   H+ + Myristoyl-ACP + Malonyl-acyl-carrierprotein- => CO2 + 3-oxohexadecanoyl-acp + ACP  (cytosol)
   Genes: Cecum_out_p_ctg_gfa_seq_fa_len_circular__623714_622158

27. (3R)-3-Hydroxypalmitoyl-[acyl-carrier-protein]:NADP+ oxidoreductase (rxn05336_c0), EC 2.3.1.85, 2.3.1.86
   NADP + R-3-hydroxypalmitoyl-acyl-carrierprotein- <=> H+ + NADPH + 3-oxohexadecanoyl-acp  (cytosol)
   Genes: Cecum_out_p_ctg_gfa_seq_fa_len_circular__623714_622158

28. fatty-acyl-ACP hydrolase (rxn08434_c0), EC 3.1.2.14
   H2O + Myristoyl-ACP => H+ + ACP + Myristic acid  (cytosol)

29. (3R)-3-Hydroxybutanoyl-[acyl-carrier protein]:NADP+ oxidoreductase (rxn05339_c0), EC 2.3.1.85, 2.3.1.86
   NADP + (R)-3-Hydroxybutanoyl-[acyl-carrier protein] <=> H+ + NADPH + Acetoacetyl-ACP  (cytosol)
   Genes: Cecum_out_p_ctg_gfa_seq_fa_len_circular__623714_622158

30. Acyl-[acyl-carrier-protein]:malonyl-[acyl-carrier-protein] C-acyltransferase (decarboxylating) (rxn05347_c0), EC 2.3.1.85, 2.3.1.86
   H+ + Malonyl-acyl-carrierprotein- + Acetyl-ACP => CO2 + Acetoacetyl-ACP + ACP  (cytosol)
   Genes: Cecum_out_p_ctg_gfa_seq_fa_len_circular__623714_622158

31. fatty-acyl-ACP hydrolase (rxn09456_c0), EC 3.1.2.14
   H2O + Octadecanoyl-ACP => H+ + ACP + ocdca  (cytosol)

32. RXN-9548 (rxn34724_c0), EC 3.1.2.14
   H2O + Stearoyl-[acyl-carrier protein] => H+ + ACP + ocdca  (cytosol)

Genes: Cecum_out_p_ctg_gfa_seq_fa_len_circular__623714_622158, Cecum_out_p_ctg_gfa_seq_fa_len_circular__1704672_1706837